AGORA2 Escherichia coli DEC13E: Fatty acid oxidation
Organism: Escherichia coli DEC13E
21 reactions and 22 genes.

1. acetyl-CoA C-acyltransferase (butanoyl-CoA) (r), EC 2.3.1.16
   Acetyl-CoA + Butanoyl-CoA ⇌ 3-Oxohexanoyl-CoA + CoA  (cytosol)
   Genes: (WP_000531936.1 or BD77_RS10910 or BD77_RS10110 or BD77_RS02795 or WP_000438742.1) or (WP_000786521.1 or BD77_RS10910 or BD77_RS02795 or WP_000656029.1 or BD77_RS10110 or BD77_RS07815)

2. acetyl-CoA C-acyltransferase (hexanoyl-CoA) (r), EC 2.3.1.16
   Acetyl-CoA + Hexanoyl-CoA (n-C6:0CoA) ⇌ 3-Oxooctanoyl-CoA + CoA  (cytosol)
   Genes: WP_000438742.1 or BD77_RS10910 or BD77_RS02795 or BD77_RS10110 or WP_000531936.1

3. acetyl-CoA C-acyltransferase (octanoyl-CoA) (r), EC 2.3.1.16
   Acetyl-CoA + Octanoyl-CoA (n-C8:0CoA) ⇌ 3-Oxodecanoyl-CoA + CoA  (cytosol)
   Genes: WP_000438742.1 or WP_000531936.1 or BD77_RS10110 or BD77_RS02795 or BD77_RS10910

4. acetyl-CoA C-acyltransferase (decanoyl-CoA) (r), EC 2.3.1.16
   Acetyl-CoA + Decanoyl-CoA (n-C10:0CoA) ⇌ 3-Oxododecanoyl-CoA + CoA  (cytosol)
   Genes: WP_000438742.1 or BD77_RS10910 or BD77_RS02795 or BD77_RS10110 or WP_000531936.1

5. acetyl-CoA C-acyltransferase (dodecanoyl-CoA) (r), EC 2.3.1.16
   Acetyl-CoA + Dodecanoyl-CoA (n-C12:0CoA) ⇌ 3-Oxotetradecanoyl-CoA + CoA  (cytosol)
   Genes: BD77_RS10910 or BD77_RS02795 or BD77_RS10110 or WP_000531936.1 or WP_000438742.1

6. acetyl-CoA C-acyltransferase (tetradecanoyl-CoA) (r), EC 2.3.1.16
   Acetyl-CoA + Tetradecanoyl-CoA (n-C14:0CoA) ⇌ 3-oxopalmitoyl-CoA(4-) + CoA  (cytosol)
   Genes: WP_000531936.1 or BD77_RS10910 or BD77_RS02795 or BD77_RS10110 or WP_000438742.1

7. O-Acylcarnitine acylhydrolase
   H2O + O-Acylcarnitine ⇌ R total + L-Carnitine + H+  (cytosol)
   Genes: WP_000815441.1 or BD77_RS18915

8. crotonobetainyl-CoA: carnitine CoA transferase, EC 2.8.3.21
   L-Carnitine + crotonobetainyl-CoA ⇌ L-Carnitinyl-CoA + crotonobetaine  (cytosol)
   Genes: BD77_RS22225

9. Butyrobetainyl-CoA conversion to crotonobetainyl-CoA
   gamma-butyrobetainyl-CoA + NAD+ ⇌ crotonobetainyl-CoA + H+ + NADH  (cytosol)

10. Acylcoa Hydrolase, Cis, Cis-11, 14-Eicosadienoyl Coenzyme A
   cis,cis-11,14-eicosadienoyl-CoA + H2O → CoA + Cis,Cis-11,14-Eicosadienoic Acid + H+  (cytosol)
   Genes: BD77_RS11260 or BD77_RS20745 or WP_000419080.1

11. (13Z,16Z)-Docosadi-13,16-enoyl-CoA hydrolase
   (13Z,16Z)-Docosadi-13,16-enoyl-CoA + H2O ⇌ CoA + 13,16-Docosadienoic acid + 2 H+  (cytosol)
   Genes: BD77_RS11260 or BD77_RS20745 or WP_000419080.1

12. fatty-acyl-ACP hydrolase, EC 3.1.2.21
   H2O + Octanoyl-ACP (n-C8:0ACP) → acyl carrier protein + H+ + octanoate (n-C8:0)  (cytosol)
   Genes: BD77_RS20745 or BD77_RS11260 or WP_000419080.1

13. Acetyl Coenzyme A Acp Transacylase, EC 2.3.1.38
   acyl carrier protein + Acetyl-CoA ⇌ Acetyl-ACP + CoA  (cytosol)
   Genes: BD77_RS16495 and BD77_RS16515

14. fatty-acyl-ACP hydrolase
   Decanoyl-ACP (n-C10:0ACP) + H2O ⇌ acyl carrier protein + caprate + H+  (cytosol)
   Genes: WP_000419080.1 or BD77_RS11260 or BD77_RS20745

15. Malonyl Coenzyme A-Acp Transacylase, EC 2.3.1.85
   acyl carrier protein + Malonyl-CoA ⇌ CoA + Malonyl-[acyl-carrier protein]  (cytosol)
   Genes: BD77_RS16510

16. (3S)-3-Hydroxyacyl-CoA:NAD+ oxidoreductase
   (S)-3-Hydroxyacyl-CoA + NAD+ ⇌ 3-Oxoacyl-CoA + H+ + NADH  (cytosol)
   Genes: BD77_RS02790 or BD77_RS10115

17. Palmitoyl Coenzyme A Hydrolase, EC 3.1.2.2
   clupanodonyl CoA + H2O → clupanodonic acid + CoA + H+  (cytosol)
   Genes: BD77_RS20745 or BD77_RS11260 or WP_000419080.1

18. Palmitoyl Coenzyme A Hydrolase, EC 3.1.2.2
   11Z,14Z,17Z-Eicosatrienoyl Coenzyme A + H2O → 11,14,17-Eicosatrienoic acid + CoA + H+  (cytosol)
   Genes: WP_000419080.1 or BD77_RS11260 or BD77_RS20745

19. Palmitoyl Coenzyme A Hydrolase, EC 3.1.2.2
   adrenyl coenzyme A + H2O → adrenic acid + CoA + H+  (cytosol)
   Genes: BD77_RS20745 or BD77_RS11260 or WP_000419080.1

20. Palmitoyl-CoA:retinol O-acyltransferase
   O2 + Palmitoyl-CoA (n-C16:0CoA) + All-trans-Retinol → Retinyl Palmitate + CoA + H2O  (cytosol)
   Genes: BD77_RS10320 or WP_000086722.1

21. (5-Glutamyl)-Peptide:Amino-Acid 5-Glutamyltransferase Arachidonic Acid Metabolism, EC 3.4.19.14
   H2O + leukotriene C4(2-) ⇌ L-glutamate + Leukotriene D4  (cytosol)
   Genes: WP_000513775.1

Genes: WP_000531936.1, BD77_RS10910, BD77_RS10110, BD77_RS02795, WP_000438742.1, WP_000786521.1, WP_000656029.1, BD77_RS07815, WP_000815441.1, BD77_RS18915, BD77_RS16495, BD77_RS16515, BD77_RS11260, BD77_RS20745, WP_000419080.1, BD77_RS22225, BD77_RS02790, BD77_RS10115, BD77_RS16510, BD77_RS10320, WP_000086722.1, WP_000513775.1